Biosynthesis of vancomycin group antibiotics in Roseburia intestinalis M50/1
Subsystem of Path2Models BMID000000142617, a genome-scale metabolic model of Roseburia intestinalis M50/1. It holds 1 reaction and 1 gene.
The model assigns no subsystems; reactions are grouped by the KEGG pathway of their KEGG reaction, so a group may be only a fragment of its pathway. Arrows are two-way because the pipeline did not curate directions.

1. dTDPglucose 4,6-hydro-lyase, EC 4.2.1.46
   H2O + dTDP-4-dehydro-6-deoxy-alpha-D-glucose <=> dTDP-alpha-D-glucose  (intracellular)
   Genes: ROI_04430